# Protein export - Priestia megaterium DSM 319
KEGG pathway bmd03060
Organism: Priestia megaterium DSM 319 (Prokaryotes > Bacteria > Bacilli > Priestia)
Genes are placed on KEGG's reference pathway by orthology. The organism may not use every step.
Class: Genetic Information Processing > Folding, sorting and degradation

[Genes]
  secY (BMD_0154): preprotein translocase, SecY subunit [K03076]
  secE (BMD_0119): preprotein translocase, SecE subunit [K03073]
  secG (BMD_5033): preprotein translocase, SecG subunit [K03075]
  secDF (BMD_4620): protein-export membrane protein SecDF [K12257]
  yajC (BMD_4625): preprotein translocase, YajC subunit [K03210]
  oxaA (BMD_4000): membrane protein OxaA [K03217]
  oxaA (BMD_5270): membrane protein OxaA [K03217]
  secA (BMD_5084): preprotein translocase, SecA subunit [K03070; EC 7.4.2.8]
  ffh (BMD_4202): signal recognition particle protein [K03106; EC 3.6.5.4]
  ftsY (BMD_4204): signal recognition particle-docking protein FtsY [K03110]
  tatA (BMD_0256): twin arginine-targeting protein translocase, TatA/E family protein [K03116]
  tatA (BMD_0997): twin arginine-targeting protein translocase, TatA/E family protein [K03116]
  tatA (BMD_1885): twin arginine-targeting protein translocase, TatA/E family protein [K03116]
  tatAD (BMD_5081): Sec-independent protein translocase protein TatAD [K03116]
  tatC (BMD_0257): twin arginine-targeting protein translocase TatC [K03118]
  tatCD (BMD_5080): Sec-independent protein translocase protein TatCD [K03118]
  sipV (BMD_1177): signal peptidase I V [K03100; EC 3.4.21.89]
  sipT (BMD_3052): signal peptidase I T [K03100; EC 3.4.21.89]
  sipS (BMD_3224): signal peptidase I S [K03100; EC 3.4.21.89]
  sipM (BMD_4195): signal peptidase I M [K03100; EC 3.4.21.89]
  lspA (BMD_4247): signal peptidase II [K03101; EC 3.4.23.36]
